beta-(1,4)-mannan degradation in Phocaeicola plebeius DSM 17135
Subsystem of Generated by homology with MetaCyc database (JunGeng/Microbiota-D3), a genome-scale metabolic model of Phocaeicola plebeius DSM 17135. It holds 4 reactions and 4 genes.

reaction | equation | compartment | EC | gene rule | PMID
mannobiose 2-epimerase | 4-O-D-mannopyranosyl-D-mannose <-> beta-D-mannosyl-(1rarr4)-D-glucose | system | 5.1.3.11 | BACPLE_RS17415 | 21539815, 23093406, 24217874
4-O-beta-D-mannosyl-D-glucose phosphorylase | beta-D-mannosyl-(1rarr4)-D-glucose + phosphate <-> D-Glucose + alpha-D-mannose 1-phosphate | system | 2.4.1.281 | BACPLE_RS17405 | -
phosphomannomutase;phosphomannose mutase | alpha-D-mannose 1-phosphate <-> D-mannose-6-phosphate | system | 5.4.2.8 | glmM | -
phosphomannose isomerase;mannose-6-phosphate isomerase | D-mannose-6-phosphate <-> beta-D-fructofuranose 6-phosphate | system | 5.3.1.8 | BACPLE_RS13475 | -

Genes: BACPLE_RS17415, BACPLE_RS17405, glmM, BACPLE_RS13475